Pentose and glucuronate interconversions - Clostridium beijerinckii ATCC 35702
KEGG pathway cbz00040
Organism: Clostridium beijerinckii ATCC 35702 (Prokaryotes > Bacteria > Clostridia > Clostridium)
Genes are placed on KEGG's reference pathway by orthology. The organism may not use every step.
Class: Metabolism > Carbohydrate metabolism

Glucuronate degradation, glucuronate => pyruvate + glyceraldehyde-3P (module M00061, complete in this genome):
Step 1: D-Glucuronate <=> D-Fructuronate (R01482, EC 5.3.1.12). Catalysed by glucuronate isomerase: Cbs_1832, Cbs_4082, Cbs_4657.
Step 2: D-Fructuronate <=> D-Mannonate. D-Mannonate + NAD+ <=> D-Fructuronate + NADH + H+ (R02454, EC 1.1.1.57). Catalysed by fructuronate reductase: Cbs_4083, Cbs_4658.
Step 3: D-Mannonate <=> 2-Dehydro-3-deoxy-D-gluconate. D-Mannonate <=> 2-Dehydro-3-deoxy-D-gluconate + H2O (R05606, EC 4.2.1.8). Catalysed by mannonate dehydratase: Cbs_2200, Cbs_4084, Cbs_4659; mannonate dehydratase: Cbs_4837.
Step 4: 2-Dehydro-3-deoxy-D-gluconate <=> 2-Dehydro-3-deoxy-6-phospho-D-gluconate. ATP + 2-Dehydro-3-deoxy-D-gluconate <=> ADP + 2-Dehydro-3-deoxy-6-phospho-D-gluconate (R01541, EC 2.7.1.45). Catalysed by 2-dehydro-3-deoxygluconokinase: Cbs_0461, Cbs_1837, Cbs_4648.
Step 5: 2-Dehydro-3-deoxy-6-phospho-D-gluconate <=> Pyruvate + D-Glyceraldehyde 3-phosphate. 2-Dehydro-3-deoxy-6-phospho-D-gluconate <=> D-Glyceraldehyde 3-phosphate + Pyruvate (R05605, EC 4.1.2.14). Catalysed by 2-dehydro-3-deoxyphosphogluconate aldolase / (4S)-4-hydroxy-2-oxoglutarate aldolase: Cbs_0462, Cbs_1836, Cbs_2201.

Galacturonate degradation, bacteria, galacturonate => pyruvate + glyceraldehyde-3P (module M00631, complete in this genome):
Step 1: D-Galacturonate <=> D-Tagaturonate (R01983, EC 5.3.1.12). Catalysed by glucuronate isomerase: Cbs_1832, Cbs_4082, Cbs_4657.
Step 2: D-Tagaturonate => D-Altronate. D-Altronate + NAD+ <=> D-Tagaturonate + NADH + H+ (R02555, EC 1.1.1.58). Catalysed by tagaturonate reductase: Cbs_1833, Cbs_1838.
Step 3: D-Altronate => 2-Dehydro-3-deoxy-D-gluconate. D-Altronate <=> 2-Dehydro-3-deoxy-D-gluconate + H2O (R01540, EC 4.2.1.7). Catalysed by altronate hydrolase: Cbs_1839.
Step 4: 2-Dehydro-3-deoxy-D-gluconate <=> 2-Dehydro-3-deoxy-6-phospho-D-gluconate. Reaction R01541 (Cbs_0461, Cbs_1837, Cbs_4648), as in step 4 of module M00061.
Step 5: 2-Dehydro-3-deoxy-6-phospho-D-gluconate <=> Pyruvate + D-Glyceraldehyde 3-phosphate. Reaction R05605 (Cbs_0462, Cbs_1836, Cbs_2201), as in step 5 of module M00061.

Further reactions:
* UDP-glucose <=> UDP-glucuronate. UDP-glucose + H2O + 2 NAD+ <=> UDP-glucuronate + 2 NADH + 2 H+ (R00286, EC 1.1.1.22). Catalysed by UDPglucose 6-dehydrogenase: Cbs_4738.
* Xylitol <=> D-Xylulose. Xylitol + NAD+ <=> D-Xylulose + NADH + H+ (R01896, EC 1.1.1.14). Catalysed by L-iditol 2-dehydrogenase: Cbs_0223, Cbs_0544, Cbs_3890.
* D-Xylulose <=> D-Xylulose 5-phosphate. ATP + D-Xylulose <=> ADP + D-Xylulose 5-phosphate (R01639, EC 2.7.1.17). Catalysed by xylulokinase: Cbs_2384.
* D-Glucose 1-phosphate => UDP-glucose. UTP + D-Glucose 1-phosphate <=> Diphosphate + UDP-glucose (R00289, EC 2.7.7.9). Catalysed by UTP--glucose-1-phosphate uridylyltransferase: Cbs_1727, Cbs_4618.
* L-Xylulose <=> L-Xylulose 1-phosphate. ATP + L-Xylulose <=> ADP + L-Xylulose 1-phosphate (R01902, EC 2.7.1.5). Catalysed by rhamnulokinase: Cbs_0445.
* L-Xylulose 1-phosphate <=> Glycerone phosphate + Glycolaldehyde (R01785, EC 4.1.2.19). Catalysed by rhamnulose-1-phosphate aldolase: Cbs_0454.
* 2-Dehydro-3-deoxy-D-xylonate <=> Pyruvate. 2-Dehydro-3-deoxy-D-xylonate <=> Pyruvate + Glycolaldehyde (R01782, EC 4.1.2.28). Catalysed by 2-dehydro-3-deoxy-D-pentonate aldolase: Cbs_4128.
* D-Xylose <=> D-Xylulose (R01432, EC 5.3.1.5). Catalysed by xylose isomerase: Cbs_2383.
* 5-Dehydro-4-deoxy-D-glucuronate <=> (4S)-4,6-Dihydroxy-2,5-dioxohexanoate (R04383, EC 5.3.1.17). Catalysed by 4-deoxy-L-threo-5-hexosulose-uronate ketol-isomerase: Cbs_0447, Cbs_2458.
* 4-Deoxy-L-threo-hex-4-enopyranuronate <=> 5-Dehydro-4-deoxy-D-glucuronate (R13196, EC 4.2.99.25). Catalysed by unsaturated pyranuronate lyase: Cbs_3368.
* 2-Dehydro-3-deoxy-D-gluconate <=> (4S)-4,6-Dihydroxy-2,5-dioxohexanoate. 2-Dehydro-3-deoxy-D-gluconate + NAD+ <=> (4S)-4,6-Dihydroxy-2,5-dioxohexanoate + NADH + H+ (R01542, EC 1.1.1.127). Catalysed by 2-dehydro-3-deoxy-D-gluconate 5-dehydrogenase: Cbs_0448, Cbs_0460.
* D-Ribulose 5-phosphate <=> D-Xylulose 5-phosphate (R01529, EC 5.1.3.1). Catalysed by ribulose-phosphate 3-epimerase: Cbs_0226, Cbs_0529, Cbs_0547, Cbs_1153.
* L-Arabinose <=> L-Ribulose (R01761, EC 5.3.1.4). Catalysed by L-arabinose isomerase: Cbs_4457.
* L-Ribulose 5-phosphate <=> D-Xylulose 5-phosphate (R05850, EC 5.1.3.4). Catalysed by L-ribulose-5-phosphate 4-epimerase: araD (Cbs_0549), sgaE (Cbs_4455).

Modules complete in this genome:
* Glucuronate degradation, glucuronate => pyruvate + glyceraldehyde-3P (M00061)
* Galacturonate degradation, bacteria, galacturonate => pyruvate + glyceraldehyde-3P (M00631)
